Cofactor and Prosthetic Group Biosynthesis in Croceibacter atlanticus HTCC2559
Subsystem of KBase model GCF_000196315.1, a genome-scale metabolic model of Croceibacter atlanticus HTCC2559. It holds 3 reactions and 4 genes.
The model file names no subsystems; reactions are grouped by the subsystem or pathway that their identifiers have in BiGG, VMH, KEGG or MetaCyc, so a group may be only a fragment of its pathway.

reaction | equation | compartment | EC | gene rule | PMID
Biotin synthase | S-Adenosyl-L-methionine + S + Dethiobiotin → L-Methionine + H+ + BIOT + 5'-Deoxyadenosine | cytosol | 2.8.1.6 | bioB | -
thiazole phosphate synthesis | ATP + L-Tyrosine + L-Cysteine + 1-deoxy-D-xylulose5-phosphate → H2O + CO2 + PPi + AMP + L-Alanine + 2 H+ + 4-Methyl-5--2-phosphoethyl-thiazole + 4-Hydroxy-benzylalcohol | cytosol | - | CA2559_RS08525 and CA2559_RS13155 and CA2559_RS02110 | -
S-adenosylmethione:2-demethylmenaquinone methyltransferase | S-Adenosyl-L-methionine + 2-Demethylmenaquinone 8 → S-Adenosyl-homocysteine + H+ + Menaquinone 8 | cytosol | - | - | -

Genes: bioB, CA2559_RS08525, CA2559_RS13155, CA2559_RS02110